Chlorocyclohexane and chlorobenzene degradation - Methylorubrum extorquens CM4
KEGG pathway mch00361
Organism: Methylorubrum extorquens CM4 (Prokaryotes > Bacteria > Alphaproteobacteria > Methylorubrum)
Derived from the reference map by orthology, which does not show that the pathway is active here.
Class: Metabolism > Xenobiotics biodegradation and metabolism

## Reactions
* 2,5-Dichloro-carboxymethylenebut-2-en-4-olide => 2,5-Dichloro-4-oxohex-2-enedioate. 2,5-Dichloro-carboxymethylenebut-2-en-4-olide + H2O <=> 2,5-Dichloro-4-oxohex-2-enedioate (R06835, EC 3.1.1.45). Catalysed by carboxymethylenebutenolidase: Mchl_2140.
* Chloroacetic acid => Glycolate. Chloroacetic acid + H2O <=> Glycolate + Hydrochloric acid (R05287, EC 3.8.1.2, 3.8.1.3). Catalysed by 2-haloacid dehalogenase: Mchl_3619; haloacetate dehalogenase: Mchl_4177.
* cis-2-Chloro-4-carboxymethylenebut-2-en-1,4-olide => 2-Chloromaleylacetate. cis-2-Chloro-4-carboxymethylenebut-2-en-1,4-olide + H2O <=> 2-Chloromaleylacetate (R05511, EC 3.1.1.45). Catalysed by carboxymethylenebutenolidase: Mchl_2140.
* trans-4-Carboxymethylenebut-2-en-4-olide => 2-Maleylacetate. trans-4-Carboxymethylenebut-2-en-4-olide + H2O <=> 2-Maleylacetate (R06838, EC 3.1.1.45). Catalysed by carboxymethylenebutenolidase: Mchl_2140.
* cis-4-Carboxymethylenebut-2-en-4-olide => 2-Maleylacetate. cis-4-Carboxymethylenebut-2-en-4-olide + H2O <=> 2-Maleylacetate (R03893, EC 3.1.1.45). Catalysed by carboxymethylenebutenolidase: Mchl_2140.
* Protoanemonin => cis-Acetylacrylate. Protoanemonin + H2O <=> cis-Acetylacrylate (R05510, EC 3.1.1.45). Catalysed by carboxymethylenebutenolidase: Mchl_2140.
* 4-Chlorocatechol => 5-Chloro-2-hydroxymuconic semialdehyde. 4-Chlorocatechol + Oxygen <=> 5-Chloro-2-hydroxymuconic semialdehyde (R05406, EC 1.13.11.2). Catalysed by catechol 2,3-dioxygenase: Mchl_4428.
* 2,3,5-Trichlorodienelactone => 2,3,5-Trichloromaleylacetate. 2,3,5-Trichlorodienelactone + H2O <=> 2,3,5-Trichloromaleylacetate (R09136, EC 3.1.1.45). Catalysed by carboxymethylenebutenolidase: Mchl_2140.
